glycolysis II (from fructose 6-phosphate) in Dorea longicatena DSM 13814
Subsystem of Generated by homology with MetaCyc database (JunGeng/Microbiota-D3), a genome-scale metabolic model of Dorea longicatena DSM 13814. It holds 8 reactions and 8 genes.

reaction | equation | compartment | EC | gene rule | PMID
6-phosphofructokinase;6-phosphofructose kinase | ATP + beta-D-fructofuranose 6-phosphate → ADP + beta-D-fructose 1,6-bisphosphate + H+ | system | 2.7.1.11 | pfkA [WP_006426915.1] | -
fructose-bisphosphate aldolase;fructose-1,6-bisphosphate aldolase;D-fructose-1,6-bisphosphate D-glyceraldehyde-3-phosphate-lyase (glycerone-phosphate-forming);fructose bisphosphate aldolase;D-fructose 1,6-bisphosphate aldolase | beta-D-fructose 1,6-bisphosphate ⇌ glycerone phosphate + D-glyceraldehyde 3-phosphate | system | 4.1.2.13 | fba [WP_006428188.1] | -
triose phosphate isomerase;D-glyceraldehyde-3-phosphate aldose-ketose-isomerase;triosephosphate isomerase;triose-phosphate isomerase | D-glyceraldehyde 3-phosphate ⇌ glycerone phosphate | system | 5.3.1.1 | tpiA [WP_006427595.1] or NQ508_RS07785 [WP_006427596.1] or tpiA [WP_006428166.1] | -
glyceraldehyde-3-phosphate dehydrogenase;NAD-dependent glyceraldehyde-3-phosphate dehydrogenase;NAD+-dependent glyceraldehyde-3-phosphate dehydrogenase;glyceraldehyde 3-phosphate dehydrogenase | D-glyceraldehyde 3-phosphate + NAD+ + phosphate ⇌ 3-phospho-D-glyceroyl-phosphate + NADH + H+ | system | 1.2.1.12 | gap [WP_006427597.1] or gap [WP_006427712.1] | -
phosphoglycerate kinase;3-phosphoglycerate kinase | ATP + 3-phospho-D-glycerate ⇌ ADP + 3-phospho-D-glyceroyl-phosphate | system | 2.7.2.3 | NQ508_RS07785 [WP_006427596.1] or tpiA [WP_006428166.1] | -
2,3-bisphosphoglycerate-independent phosphoglycerate mutase;2,3-bisphosphoglycerate-dependent phosphoglycerate mutase;cofactor-independent phosphoglycerate mutase | 2-phospho-D-glycerate ⇌ 3-phospho-D-glycerate | system | 5.4.2.12 | gpmI [WP_006427594.1] | -
enolase;phosphoglycerate enolase;phosphopyruvate hydratase | 2-phospho-D-glycerate ⇌ phosphoenolpyruvate + H2O | system | 4.2.1.11 | eno [WP_006428083.1] or eno [WP_022415943.1] | -
pyruvate kinase | ADP + phosphoenolpyruvate + H+ → ATP + pyruvate | system | 2.7.1.40 | pyk [WP_006426696.1] | -